AGORA2 Escherichia coli KTE137: Folate metabolism
Organism: Escherichia coli KTE137
29 reactions and 32 genes.

reaction | equation | compartment | EC | gene rule | PMID
ADCS: 4-amino-4-deoxychorismate synthase | chorismate + L-glutamine -> 4-amino-4-deoxychorismate + L-glutamate | cytosol | 2.6.1.85 | 1169387.3.1841_22.peg or 1169387.3.3547_21.peg | -
ADCL: 4-aminobenzoate synthase | 4-amino-4-deoxychorismate -> 4-Aminobenzoate + proton + Pyruvate | cytosol | 4.1.3.38 | 1169387.3.1154.peg | -
DHPS: dihydropteroate synthase | 2-Amino-4-hydroxy-6-hydroxymethyl-7,8-dihydropteridine + 4-Aminobenzoate -> Dihydropteroate + Water | cytosol | 2.5.1.15 | (WP_000764731.1 or WIY_RS07165) or WP_000445244.1 | -
DHFS: dihydrofolate synthase | ATP + Dihydropteroate + L-glutamate -> ADP + 7,8-Dihydrofolate + proton + hydrogenphosphate | cytosol | 6.3.2.12 | 1169387.3.2494_11_19.peg | -
DHFOR2: dihydrofolate reductase | 7,8-Dihydrofolate + Nicotinamide adenine dinucleotide phosphate <-> Folate + Nicotinamide adenine dinucleotide phosphate - reduced | cytosol | 1.5.1.3 | WIY_RS15545 or (WP_000624375.1 or WIY_RS22555) | -
DHFR: Dihydrofolate Reductase | 7,8-Dihydrofolate + proton + Nicotinamide adenine dinucleotide phosphate - reduced <-> Nicotinamide adenine dinucleotide phosphate + 5,6,7,8-Tetrahydrofolate | cytosol | 1.5.1.3 | 1169387.3.149_12.peg | -
5MTHFGLUNFT: 5-Formyltetrahydrofolate:L-glutamate N-formiminotransferase | 5-formyltetrahydrofolate(2-) + L-glutamate <-> proton + N-Formyl-L-glutamate + 5,6,7,8-Tetrahydrofolate | cytosol | - | WIY_RS06650 or WP_000004425.1 | -
FPGS_tm: TetrahydrofolateL-glutamate gamma-ligase (ADP-forming) | ATP + L-glutamate + 5,6,7,8-Tetrahydrofolate -> ADP + proton + hydrogenphosphate + Tetrahydrofolyl-[Glu](2) | cytosol | 6.3.2.17 | 1169387.3.2494_11_19.peg | -
GLUFORT: Glutamate formiminotransferase (EC 2.1.2.5) @ Glutamate formyltransferase | 5-Formiminotetrahydrofolate + L-glutamate <-> N-Formimidoyl-L-glutamate + proton + 5,6,7,8-Tetrahydrofolate | cytosol | 2.1.2.5 | WP_000004425.1 or WIY_RS06650 | -
GLYCL: Glycine Cleavage System | Glycine + Nicotinamide adenine dinucleotide + 5,6,7,8-Tetrahydrofolate -> Carbon dioxide + 5,10-Methylenetetrahydrofolate + Nicotinamide adenine dinucleotide - reduced + Ammonium | cytosol | 2.1.2.10 | WIY_RS10675 or WP_001028626.1 | -
METFR: methylenetetrahydrofolate reductase NADPH2 | 5-Methyltetrahydrofolate + Nicotinamide adenine dinucleotide phosphate <-> 2 proton + 5,10-Methylenetetrahydrofolate + Nicotinamide adenine dinucleotide phosphate - reduced | cytosol | 1.5.1.20 | WIY_RS02975 or WP_000007515.1 | -
MTHFD: Methylenetetrahydrofolate Dehydrogenase (NADP) | 5,10-Methylenetetrahydrofolate + Nicotinamide adenine dinucleotide phosphate <-> 5,10-Methenyltetrahydrofolate + Nicotinamide adenine dinucleotide phosphate - reduced | cytosol | 1.5.1.5 | WIY_RS20470 and WIY_RS20470 | -
FOMETR: aminomethyltransferase | 5-formyltetrahydrofolate(2-) + proton <-> Water + 5,10-Methenyltetrahydrofolate | cytosol | - | WP_001028626.1 or WIY_RS10675 | -
MTHFC: Methenyltetrahydrofolate Cyclohydrolase | Water + 5,10-Methenyltetrahydrofolate <-> 10-Formyltetrahydrofolate + proton | cytosol | 3.5.4.9 | WIY_RS20470 and WIY_RS20470 | -
FPGS7: Folylpolyglutamate Synthetase (10Fthf) | 10-Formyltetrahydrofolate + ATP + 4 L-glutamate -> 10-formyltetrahydrofolate-[Glu](5) + ADP + 3 Water + proton + hydrogenphosphate | cytosol | 6.3.2.17 | WIY_RS11430 and WIY_RS11430 | -
FTHFD: formyltetrahydrofolate deformylase | 10-Formyltetrahydrofolate + Water -> Formate + proton + 5,6,7,8-Tetrahydrofolate | cytosol | 3.5.1.10 | WIY_RS16985 or WP_000555849.1 | -
THFHL: rxn03005 | N2-Formyl-N1-(5-phospho-D-ribosyl)glycinamide + 2 proton + 5,6,7,8-Tetrahydrofolate <-> N1-(5-Phospho-D-ribosyl)glycinamide + Water + 5,10-Methenyltetrahydrofolate | cytosol | - | WP_001028626.1 or WIY_RS10675 | -
FOLD3: dihydropteroate synthase | 2-Amino-4-hydroxy-6-hydroxymethyl-7,8-dihydropteridine diphosphate + 4-Aminobenzoate -> Dihydropteroate + Diphosphate | cytosol | 2.5.1.15 | 1169387.3.3368.peg | -
AKP1: alkaline phosphatase (Dihydroneopterin) | 7,8-dihydroneopterin 3-triphosphate(4-) + 3 Water -> Dihydroneopterin + 2 proton + 3 hydrogenphosphate | cytosol | 3.1.3.1 | WP_001304842.1 or WIY_RS21155 | -
DHNPA: dihydroneopterin aldolase | Dihydroneopterin -> 2-Amino-4-hydroxy-6-hydroxymethyl-7,8-dihydropteridine + glycolaldehyde | cytosol | 4.1.2.25 | 1169387.3.3257_7.peg | -
HPPK: 2-amino-4-hydroxy-6-hydroxymethyldihydropteridine diphosphokinase | 2-Amino-4-hydroxy-6-hydroxymethyl-7,8-dihydropteridine + ATP -> 2-Amino-4-hydroxy-6-hydroxymethyl-7,8-dihydropteridine diphosphate + AMP + proton | cytosol | 2.7.6.3 | 1169387.3.253.peg | -
DAPMDH: Meso-diaminopimelate D-dehydrogenase | meso-2,6-Diaminoheptanedioate + Water + Nicotinamide adenine dinucleotide phosphate <-> proton + L-2-Amino-6-oxopimelate + Nicotinamide adenine dinucleotide phosphate - reduced + Ammonium | cytosol | 1.4.1.16 | 1169387.3.3015.peg | -
DNTPPA: Dihydroneopterin triphosphate pyrophosphatase | 7,8-dihydroneopterin 3-triphosphate(4-) + Water -> Dihydroneopterin monophosphate + proton + Diphosphate | cytosol | 3.6.1.- | - | -
DNMPPA: Dihydroneopterin monophosphate dephosphorylase | Dihydroneopterin monophosphate + Water -> Dihydroneopterin + hydrogenphosphate | cytosol | 3.6.1.- | - | -
FTHFCL: 5-Formethyltetrahydrofolate Cyclo-Ligase | 5-formyltetrahydrofolate(2-) + ATP -> ADP + 5,10-Methenyltetrahydrofolate + hydrogenphosphate | cytosol | 6.3.3.2 | WIY_RS08590 or WP_000192752.1 | -
r0120: GTP 7, 8-8, 9-Dihydrolase | GTP + Water -> Formamidopyrimidine nucleoside triphosphate | cytosol | 3.5.4.16 | WIY_RS12200 or (WP_001065677.1 or WIY_RS04390) | -
r0775: Formamidopyrimidine Nucleoside Triphosphate 7, 8-8, 9-Dihydrolase | Formamidopyrimidine nucleoside triphosphate + Water -> 2,5-Diaminopyrimidine nucleoside triphosphate + Formate + proton | cytosol | 3.5.4.16 | WIY_RS12200 or (WP_001065677.1 or WIY_RS04390) | -
r0777: GTP 7, 8-8, 9-Dihydrolase | 2,5-Diaminopyrimidine nucleoside triphosphate -> 2,5-Diamino-6-(5-triphosphoryl-3,4-trihydroxy-2-oxopentyl)- amino-4-oxopyrimidine | cytosol | 3.5.4.16 | WIY_RS12200 or (WP_001065677.1 or WIY_RS04390) | -
r0708: 2-Amino-4-Hydroxy-6- (Erythro-1, 2, 3-Trihydroxypropyl) Dihydropteridine Triphosphate 7, 8-8, 9-Dihydrolase | 7,8-dihydroneopterin 3-triphosphate(4-) + Water -> 2,5-Diamino-6-(5-triphosphoryl-3,4-trihydroxy-2-oxopentyl)- amino-4-oxopyrimidine | cytosol | 3.5.4.16 | WIY_RS12200 or (WIY_RS04390 or WP_001065677.1) | -